Cardiolipin Biosynthesis CL(18:2(9Z,12Z)/22:5(7Z,10Z,13Z,16Z,19Z)/16:1(9Z)/20:3(11Z,14Z,17Z)) (SMP0659235)

Organism: Rattus norvegicus
Category: Metabolite Pathway / Metabolic

Description:
Cardiolipin (CL) is an important component of the inner mitochondrial membrane where it constitutes about 20% of the total lipid composition. It is essential for the optimal function of numerous enzymes that are involved in mitochondrial energy metabolism (Wikipedia). Cardiolipin biosynthesis occurs mainly in the mitochondria, but there also exists an alternative synthesis route for CDP-diacylglycerol that takes place in the endoplasmic reticulum. This second route may supplement this pathway. All membrane-localized enzymes are coloured dark green in the image. First, dihydroxyacetone phosphate (or glycerone phosphate) from glycolysis is used by the cytosolic enzyme glycerol-3-phosphate dehydrogenase [NAD(+)] to synthesize sn-glycerol 3-phosphate. Second, the mitochondrial outer membrane enzyme glycerol-3-phosphate acyltransferase esterifies an acyl-group to the sn-1 position of sn-glycerol 3-phosphate to form 1-acyl-sn-glycerol 3-phosphate (lysophosphatidic acid or LPA). Third, the enzyme 1-acyl-sn-glycerol-3-phosphate acyltransferase converts LPA into phosphatidic acid (PA or 1,2-diacyl-sn-glycerol 3-phosphate) by esterifying an acyl-group to the sn-2 position of the glycerol backbone. PA is then transferred to the inner mitochondrial membrane to continue cardiolipin synthesis. Fourth, magnesium-dependent phosphatidate cytidylyltransferase catalyzes the conversion of PA into CDP-diacylglycerol. Fifth, CDP-diacylglycerol--glycerol-3-phosphate 3-phosphatidyltransferase synthesizes phosphatidylglycerophosphate (PGP). Sixth, phosphatidylglycerophosphatase and protein-tyrosine phosphatase dephosphorylates PGP to form phosphatidylglycerol (PG). Last, cardiolipin synthase catalyzes the synthesis of cardiolipin by transferring a phosphatidyl group from a second CDP-diacylglycerol to PG. It requires a divalent metal cation cofactor.

References:
PMID 15057822, PMID 22673903, PMID 15489334, PMID 15632090